model_Lplantarum_sampler (BioSystemsUM/merlinv4_paper): Spontaneous
Organism: Lactiplantibacillus plantarum WCFS1
127 reactions and 3 genes.

reaction | equation | compartment | EC | gene rule | PMID
R08289__in: Aldoifosfamide <=> Isophosphoramide mustard + Acrolein | Aldoifosfamide <=> Acrolein + Isophosphoramide mustard | inside | - | - | -
R08279__in: Aldophosphamide <=> Phosphoramide mustard + Acrolein | Aldophosphamide <=> Acrolein + Phosphoramide mustard | inside | - | - | -
R08637__in: 2-Aminobut-2-enoate + H2O <=> 2-Oxobutanoate + Ammonia | H2O + 2-Aminobut-2-enoate <=> 2-Oxobutanoate + Ammonia | inside | - | - | -
R11098__in: 2-Iminobutanoate + H2O <=> 2-Oxobutanoate + Ammonia | H2O + 2-Iminobutanoate <=> 2-Oxobutanoate + Ammonia | inside | 3.5.99.10, 4.3.1.19 | - | -
R11709__in: 7-(Dihydroxymethyl)bacteriochlorophyllide c <=> Bacteriochlorophyllide e + H2O | 7-(Dihydroxymethyl)bacteriochlorophyllide c <=> H2O + Bacteriochlorophyllide e | inside | 1.17.98.2 | - | -
R12140__in: (9Z,15Z)-(13S)-12,13-Epoxyoctadeca-9,11,15-trienoic acid + H2O <=> 9-Hydroxy-12-oxo-10(E),15(Z)-octadecadienoic acid | H2O + (9Z,15Z)-(13S)-12,13-Epoxyoctadeca-9,11,15-trienoic acid <=> 9-Hydroxy-12-oxo-10(E),15(Z)-octadecadienoic acid | inside | - | - | -
R12132__in: 6alpha-Hydroxygermacra-1(10),4,11(13)-trien-12-oate <=> Costunolide + H2O | 6alpha-Hydroxygermacra-1(10),4,11(13)-trien-12-oate <=> H2O + Costunolide | inside | 1.14.14.150 | - | -
R10022__in: 5-Oxo-1,2-campholide <=> [(1R)-2,2,3-Trimethyl-5-oxocyclopent-3-enyl]acetate | 5-Oxo-1,2-campholide <=> [(1R)-2,2,3-Trimethyl-5-oxocyclopent-3-enyl]acetate | inside | - | - | -
R10078__in: Abieta-7,13-dien-18,18-diol <=> Abietal + H2O | Abieta-7,13-dien-18,18-diol <=> H2O + Abietal | inside | 1.14.14.145 | - | -
R06650__in: Tetrangomycin <=> Tetrangulol + H2O | Tetrangomycin <=> H2O + Tetrangulol | inside | - | - | -
R12268__in: 6alpha,8beta-Dihydroxygermacra-1(10),4,11(13)-trien-12-oate <=> Eupatolide + H2O | 6alpha,8beta-Dihydroxygermacra-1(10),4,11(13)-trien-12-oate <=> H2O + Eupatolide | inside | 1.14.14.169 | - | -
R05484__in: 2,4,5-Trichloro-2,5-cyclohexadiene-1-ol <=> 2,5-Dichlorophenol + Hydrochloric acid | 2,4,5-Trichloro-2,5-cyclohexadiene-1-ol <=> 2,5-Dichlorophenol + Hydrochloric acid | inside | - | - | -
R10097__in: 2,4-Dichloro-2,5-dihydro-5-oxofuran-2-acetate <=> cis-2-Chloro-4-carboxymethylenebut-2-en-1,4-olide + Hydrochloric acid | 2,4-Dichloro-2,5-dihydro-5-oxofuran-2-acetate <=> cis-2-Chloro-4-carboxymethylenebut-2-en-1,4-olide + Hydrochloric acid | inside | - | - | -
R04500__in: 2-Chloro-2,5-dihydro-5-oxofuran-2-acetate <=> cis-4-Carboxymethylenebut-2-en-4-olide + Hydrochloric acid | 2-Chloro-2,5-dihydro-5-oxofuran-2-acetate <=> cis-4-Carboxymethylenebut-2-en-4-olide + Hydrochloric acid | inside | - | - | -
R05483__in: 1,2,4-Trichlorobenzene + Hydrochloric acid <=> 1,3,4,6-Tetrachloro-1,4-cyclohexadiene | Hydrochloric acid + 1,2,4-Trichlorobenzene <=> 1,3,4,6-Tetrachloro-1,4-cyclohexadiene | inside | - | - | -
R11049__in: 5-(N-Methyl-4,5-dihydro-1H-pyrrol-2-yl)pyridin-2-ol + H2O <=> 6-Hydroxypseudooxynicotine | H2O + 5-(N-Methyl-4,5-dihydro-1H-pyrrol-2-yl)pyridin-2-ol <=> 6-Hydroxypseudooxynicotine | inside | 1.5.3.5, 1.5.3.6 | - | -
R12185__in: Ammonia + HCO3- <=> Carbamate + H2O | Ammonia + HCO3- <=> H2O + Carbamate | inside | 2.7.2.2 | - | -
R07316__in: Carbamate <=> Ammonia + CO2 | Carbamate <=> Ammonia + CO2 | inside | 4.2.1.104, 3.5.1.110 | - | -
R05889__in: Deacetylisoipecoside <=> Demethylisoalangiside | Deacetylisoipecoside <=> Demethylisoalangiside | inside | - | - | -
R04701__in: 6-Hydroxyprotopine <=> Dihydrosanguinarine + 2 H2O | 6-Hydroxyprotopine <=> 2 H2O + Dihydrosanguinarine | inside | - | - | -
R12274__in: 8alpha-Hydroxygermacra-1(10),4,11(13)-trien-12-oate <=> 8-epi-Inunolide + H2O | 8alpha-Hydroxygermacra-1(10),4,11(13)-trien-12-oate <=> 8-epi-Inunolide + H2O | inside | 1.14.14.170 | - | -
R09274__in: 4-Carboxy-2-hydroxy-6-methoxy-6-oxohexa-2,4-dienoate <=> 2-Pyrone-4,6-dicarboxylate + Methanol | 4-Carboxy-2-hydroxy-6-methoxy-6-oxohexa-2,4-dienoate <=> 2-Pyrone-4,6-dicarboxylate + Methanol | inside | - | - | -
R12310__in: 2,4-Dihydroxycinnamoyl-CoA <=> Umbelliferone + CoA | 2,4-Dihydroxycinnamoyl-CoA <=> Umbelliferone + CoA | inside | - | - | -
R11100__in: Dehydroalanine <=> 2-Iminopropanoate | Dehydroalanine <=> 2-Iminopropanoate | inside | 4.3.1.17 | lp_0506 or lp_0505 | -
R11099__in: 2-Iminopropanoate + H2O <=> Pyruvate + Ammonia | H2O + 2-Iminopropanoate <=> Ammonia + Pyruvate | inside | 3.5.99.10, 4.3.1.17 | lp_0506 or lp_0505 | -
R08698__in: Dehydroalanine + H2O <=> Pyruvate + Ammonia | H2O + Dehydroalanine <=> Ammonia + Pyruvate | inside | - | - | -
R02317__in: (S)-2,3,4,5-Tetrahydropyridine-2-carboxylate + H2O <=> L-2-Aminoadipate 6-semialdehyde | H2O + (S)-2,3,4,5-Tetrahydropyridine-2-carboxylate <=> L-2-Aminoadipate 6-semialdehyde | inside | 1.2.1.31, 1.4.1.18 | - | -
R10013__in: (2R,3R)-3-Methylglutamyl-5-semialdehyde-N6-lysine <=> L-Pyrrolysine + H2O | (2R,3R)-3-Methylglutamyl-5-semialdehyde-N6-lysine <=> H2O + L-Pyrrolysine | inside | - | - | -
R07009__in: (1R,2S)-Naphthalene 1,2-oxide <=> 1-Naphthol | (1R,2S)-Naphthalene 1,2-oxide <=> 1-Naphthol | inside | - | - | -
R07010__in: (1S,2R)-Naphthalene 1,2-oxide <=> 1-Naphthol | (1S,2R)-Naphthalene 1,2-oxide <=> 1-Naphthol | inside | - | - | -
R06063__in: 5-Hydroxyisourate + H+ + H2O <=> (R)(-)-Allantoin + CO2 | H2O + H+ + 5-Hydroxyisourate <=> (R)(-)-Allantoin + CO2 | inside | - | - | -
R10041__in: (E)-Phenylacetaldoxime <=> (Z)-Phenylacetaldehyde oxime | (E)-Phenylacetaldoxime <=> (Z)-Phenylacetaldehyde oxime | inside | 1.14.14.44 | - | -
R08833__in: Dopamine quinone <=> 2-Descarboxy-cyclo-dopa | Dopamine quinone <=> 2-Descarboxy-cyclo-dopa | inside | - | - | -
R08834__in: 2-Descarboxy-cyclo-dopa + Betalamic acid <=> 2-Descarboxy-betanidin + H2O | Betalamic acid + 2-Descarboxy-cyclo-dopa <=> H2O + 2-Descarboxy-betanidin | inside | - | - | -
R08976__in: C-13(2)-Carboxypyropheophorbide a <=> Pyropheophorbide a + CO2 | C-13(2)-Carboxypyropheophorbide a <=> Pyropheophorbide a + CO2 | inside | 3.1.1.82 | - | -
R11570__in: (1R,6R)-1,4,5,5a,6,9-Hexahydrophenazine-1,6-dicarboxylate + Oxygen <=> (1R,10aS)-1,4,10,10a-Tetrahydrophenazine-1-carboxylate + Hydrogen peroxide + CO2 | Oxygen + (1R,6R)-1,4,5,5a,6,9-Hexahydrophenazine-1,6-dicarboxylate <=> (1R,10aS)-1,4,10,10a-Tetrahydrophenazine-1-carboxylate + Hydrogen peroxide + CO2 | inside | - | - | -
R11571__in: (1R,10aS)-1,4,10,10a-Tetrahydrophenazine-1-carboxylate <=> (1R)-1,4,5,10-Tetrahydrophenazine-1-carboxylate | (1R,10aS)-1,4,10,10a-Tetrahydrophenazine-1-carboxylate <=> (1R)-1,4,5,10-Tetrahydrophenazine-1-carboxylate | inside | - | - | -
R11572__in: (1R)-1,4,5,10-Tetrahydrophenazine-1-carboxylate + Oxygen <=> 5,10-Dihydrophenazine + Hydrogen peroxide + CO2 | Oxygen + (1R)-1,4,5,10-Tetrahydrophenazine-1-carboxylate <=> 5,10-Dihydrophenazine + Hydrogen peroxide + CO2 | inside | - | - | -
R11573__in: 5,10-Dihydrophenazine + Oxygen <=> Phenazine + Hydrogen peroxide | Oxygen + 5,10-Dihydrophenazine <=> Phenazine + Hydrogen peroxide | inside | - | - | -
R06830__in: 2-Aminomalonate semialdehyde <=> Aminoacetaldehyde + CO2 | 2-Aminomalonate semialdehyde <=> Aminoacetaldehyde + CO2 | inside | 1.1.1.276, 1.1.1.387 | - | -
R10034__in: (E)-2-Methylpropanal oxime <=> (Z)-2-Methylpropanal oxime | (E)-2-Methylpropanal oxime <=> (Z)-2-Methylpropanal oxime | inside | 1.14.14.41 | - | -
R05887__in: Deacetylipecoside <=> Demethylalangiside | Deacetylipecoside <=> Demethylalangiside | inside | - | - | -
R06064__in: 5-Hydroxyisourate + H+ + H2O <=> (S)-Allantoin + CO2 | H2O + H+ + 5-Hydroxyisourate <=> (S)-Allantoin + CO2 | inside | - | - | -
R05844__in: Strictosidine aglycone <=> Dialdehyde | Strictosidine aglycone <=> Dialdehyde | inside | - | - | -
R05845__in: Dialdehyde + H+ <=> 4,21-Dehydrocorynantheine aldehyde + H2O | H+ + Dialdehyde <=> H2O + 4,21-Dehydrocorynantheine aldehyde | inside | - | - | -
R05824__in: 4,21-Dehydrocorynantheine aldehyde <=> 4,21-Dehydrogeissoschizine | 4,21-Dehydrocorynantheine aldehyde <=> 4,21-Dehydrogeissoschizine | inside | - | - | -
R05846__in: 4,21-Dehydrogeissoschizine <=> Cathenamine | 4,21-Dehydrogeissoschizine <=> Cathenamine | inside | - | - | -
R04578__in: 1,6,6-Trimethyl-2,7-dioxabicyclo[3.2.2]nonan-3-one <=> 4,5-Dihydro-5,5-dimethyl-4-(3-oxobutyl)furan-2(3H)-one | 1,6,6-Trimethyl-2,7-dioxabicyclo[3.2.2]nonan-3-one <=> 4,5-Dihydro-5,5-dimethyl-4-(3-oxobutyl)furan-2(3H)-one | inside | - | - | -
R09434__in: 1-(Methylnitrosoamino)-4-(3-pyridinyl)-1,4-butanediol <=> 5-(3-Pyridyl)-2-hydroxytetrahydrofuran + N-Nitrosomethanamine | 1-(Methylnitrosoamino)-4-(3-pyridinyl)-1,4-butanediol <=> N-Nitrosomethanamine + 5-(3-Pyridyl)-2-hydroxytetrahydrofuran | inside | - | - | -
R09433__in: 4-Hydroxy-4-(methylnitrosoamino)-1-(3-pyridinyl)-1-butanone <=> 4-Oxo-1-(3-pyridyl)-1-butanone + N-Nitrosomethanamine | 4-Hydroxy-4-(methylnitrosoamino)-1-(3-pyridinyl)-1-butanone <=> N-Nitrosomethanamine + 4-Oxo-1-(3-pyridyl)-1-butanone | inside | - | - | -
R07406__in: 2-Amino-3-oxo-4-phosphonooxybutyrate <=> 3-Amino-2-oxopropyl phosphate + CO2 | 2-Amino-3-oxo-4-phosphonooxybutyrate <=> 3-Amino-2-oxopropyl phosphate + CO2 | inside | 1.1.1.262 | - | -
R09392__in: (4R)-7-Hydroxy-4-isopropenyl-7-methyl-2-oxo-oxepanone <=> (3R)-3-Isopropenyl-6-oxoheptanoate | (4R)-7-Hydroxy-4-isopropenyl-7-methyl-2-oxo-oxepanone <=> (3R)-3-Isopropenyl-6-oxoheptanoate | inside | 1.14.13.105 | - | -
R09981__in: (Z)-3-Ureidoacrylate peracid + NADH + H+ <=> Ureidoacrylate + NAD+ + H2O | H+ + NADH + (Z)-3-Ureidoacrylate peracid <=> H2O + NAD+ + Ureidoacrylate | inside | - | - | -
R12094__in: Chanoclavine-I aldehyde + H+ <=> 6,8-Dimethyl-6,7,8,9-tetradehydroergoline + H2O | H+ + Chanoclavine-I aldehyde <=> H2O + 6,8-Dimethyl-6,7,8,9-tetradehydroergoline | inside | - | - | -
R11148__in: Aurachin B + H2O <=> 3,4-Dihydroxy-2-methy-4-[(2E,6E)-farnesyl]-3,4-dihydroquinoline 1-oxide | H2O + Aurachin B <=> 3,4-Dihydroxy-2-methy-4-[(2E,6E)-farnesyl]-3,4-dihydroquinoline 1-oxide | inside | 1.1.1.394 | - | -
R10082__in: L-Hydroxyarginine <=> Guanidine + (S)-1-Pyrroline-5-carboxylate + H2O | L-Hydroxyarginine <=> H2O + Guanidine + (S)-1-Pyrroline-5-carboxylate | inside | 1.14.20.7 | - | -
R04769__in: 7-O-Acetylsalutaridinol <=> Thebaine + Acetate | 7-O-Acetylsalutaridinol <=> Acetate + Thebaine | inside | 4.2.99.24 | - | -
R11101__in: 2-Aminobut-2-enoate <=> 2-Iminobutanoate | 2-Aminobut-2-enoate <=> 2-Iminobutanoate | inside | 4.3.1.19 | - | -
R03758__in: Aminoacetone + CO2 <=> L-2-Amino-3-oxobutanoic acid | Aminoacetone + CO2 <=> L-2-Amino-3-oxobutanoic acid | inside | 1.1.1.381 | - | -
R09391__in: (4S)-7-Hydroxy-4-isopropenyl-7-methyl-2-oxo-oxepanone <=> (3S)-3-Isopropenyl-6-oxoheptanoate | (4S)-7-Hydroxy-4-isopropenyl-7-methyl-2-oxo-oxepanone <=> (3S)-3-Isopropenyl-6-oxoheptanoate | inside | 1.14.13.105 | - | -
R11574__in: (5aS)-5,5a-Dihydrophenazine-1,6-dicarboxylate <=> 5,10-Dihydrophenazine-1,6-dicarboxylate | (5aS)-5,5a-Dihydrophenazine-1,6-dicarboxylate <=> 5,10-Dihydrophenazine-1,6-dicarboxylate | inside | - | - | -
R11575__in: 5,10-Dihydrophenazine-1,6-dicarboxylate + Oxygen <=> Phenazine-1,6-dicarboxylic acid + Hydrogen peroxide | Oxygen + 5,10-Dihydrophenazine-1,6-dicarboxylate <=> Phenazine-1,6-dicarboxylic acid + Hydrogen peroxide | inside | - | - | -
R10856__in: 5-Formyl-2-furoate + H2O <=> 5-(Dihydroxymethyl)furan-2-carboxylate | H2O + 5-Formyl-2-furoate <=> 5-(Dihydroxymethyl)furan-2-carboxylate | inside | 1.1.3.47 | - | -
R05048__in: 2,5-Diaminopyrimidine nucleoside triphosphate <=> 2,5-Diamino-6-(5'-triphosphoryl-3',4'-trihydroxy-2'-oxopentyl)-amino-4-oxopyrimidine | 2,5-Diaminopyrimidine nucleoside triphosphate <=> 2,5-Diamino-6-(5'-triphosphoryl-3',4'-trihydroxy-2'-oxopentyl)-amino-4-oxopyrimidine | inside | 3.5.4.16 | lp_3297 | -
R04639__in: 7,8-Dihydroneopterin 3'-triphosphate + H2O <=> 2,5-Diamino-6-(5'-triphosphoryl-3',4'-trihydroxy-2'-oxopentyl)-amino-4-oxopyrimidine | H2O + 7,8-Dihydroneopterin 3'-triphosphate <=> 2,5-Diamino-6-(5'-triphosphoryl-3',4'-trihydroxy-2'-oxopentyl)-amino-4-oxopyrimidine | inside | 3.5.4.16 | lp_3297 | -
R11947__in: S-Sulfinatoglutathione + H2O <=> Glutathione + Sulfite | H2O + S-Sulfinatoglutathione <=> Sulfite + Glutathione | inside | 1.13.11.18 | - | -
R09368__in: Selenodiglutathione + Glutathione <=> Glutathioselenol + Glutathione disulfide | Selenodiglutathione + Glutathione <=> Glutathione disulfide + Glutathioselenol | inside | - | - | -
R09367__in: Selenite + 4 Glutathione + 2 H+ <=> Selenodiglutathione + Glutathione disulfide + 3 H2O | 2 H+ + Selenite + 4 Glutathione <=> Glutathione disulfide + 3 H2O + Selenodiglutathione | inside | - | - | -
R11736__in: Indole-3-acetaldoxime N-oxide + Glutathione <=> S-[(E)-N-Hydroxy(indol-3-yl)acetimidoyl]-L-glutathione + H2O | Indole-3-acetaldoxime N-oxide + Glutathione <=> H2O + S-[(E)-N-Hydroxy(indol-3-yl)acetimidoyl]-L-glutathione | inside | 1.14.14.45 | - | -
R06982__in: Glutathione + Formaldehyde <=> S-(Hydroxymethyl)glutathione | Formaldehyde + Glutathione <=> S-(Hydroxymethyl)glutathione | inside | 4.4.1.22 | - | -
R11739__in: 1-aci-Nitro-2-phenylethane + Glutathione <=> S-[(Z)-N-Hydroxy(phenyl)acetimidoyl]-L-glutathione + H2O | 1-aci-Nitro-2-phenylethane + Glutathione <=> H2O + S-[(Z)-N-Hydroxy(phenyl)acetimidoyl]-L-glutathione | inside | 1.14.14.45 | - | -
R10854__in: Furan-2,5-dicarbaldehyde + H2O <=> 5-(Dihydroxymethyl)furan-2-carbaldehyde | H2O + Furan-2,5-dicarbaldehyde <=> 5-(Dihydroxymethyl)furan-2-carbaldehyde | inside | 1.1.3.47 | - | -
R07408__in: 4-Aminobutyraldehyde <=> 1-Pyrroline + H2O | 4-Aminobutyraldehyde <=> H2O + 1-Pyrroline | inside | 2.6.1.82 | - | -
R11576__in: (10aS)-10,10a-Dihydrophenazine-1-carboxylate <=> 5,10-Dihydrophenazine-1-carboxylate | (10aS)-10,10a-Dihydrophenazine-1-carboxylate <=> 5,10-Dihydrophenazine-1-carboxylate | inside | - | - | -
R11577__in: 5,10-Dihydrophenazine-1-carboxylate + Oxygen <=> Phenazine-1-carboxylate + Hydrogen peroxide | Oxygen + 5,10-Dihydrophenazine-1-carboxylate <=> Phenazine-1-carboxylate + Hydrogen peroxide | inside | - | - | -
R03186__in: 2 Monodehydroascorbate <=> Dehydroascorbate + Ascorbate | 2 Monodehydroascorbate <=> Ascorbate + Dehydroascorbate | inside | 1.11.1.11 | - | -
R00647__in: Ascorbate <=> L-xylo-Hexulonolactone | Ascorbate <=> L-xylo-Hexulonolactone | inside | 1.1.3.8 | - | -
R07679__in: Ascorbate + 2 Ferricytochrome c <=> Dehydroascorbate + 2 Ferrocytochrome c + 2 H+ | 2 Ferricytochrome c + Ascorbate <=> 2 H+ + 2 Ferrocytochrome c + Dehydroascorbate | inside | 1.3.2.3 | - | -
R10914__in: Nitroxyl + 2 Ferrocytochrome c + Oxygen + H+ <=> Nitrite + 2 Ferricytochrome c + H2O | Oxygen + H+ + 2 Ferrocytochrome c + Nitroxyl <=> H2O + 2 Ferricytochrome c + Nitrite | inside | 1.7.3.6 | - | -
R08358__in: Trypanothione + Dehydroascorbate <=> Trypanothione disulfide + Ascorbate | Trypanothione + Dehydroascorbate <=> Trypanothione disulfide + Ascorbate | inside | - | - | -
R08361__in: Trypanothione + Tryparedoxin disulfide <=> Trypanothione disulfide + Tryparedoxin | Trypanothione + Tryparedoxin disulfide <=> Trypanothione disulfide + Tryparedoxin | inside | - | - | -
R03672__in: L-Dopachrome + 3,4-Dihydroxy-L-phenylalanine <=> 2-Carboxy-2,3-dihydro-5,6-dihydroxyindole + Dopaquinone | L-Dopachrome + 3,4-Dihydroxy-L-phenylalanine <=> 2-Carboxy-2,3-dihydro-5,6-dihydroxyindole + Dopaquinone | inside | - | - | -
R02962__in: Dopaquinone <=> 2-Carboxy-2,3-dihydro-5,6-dihydroxyindole | Dopaquinone <=> 2-Carboxy-2,3-dihydro-5,6-dihydroxyindole | inside | - | - | -
R08821__in: 2-Carboxy-2,3-dihydro-5,6-dihydroxyindole + Betalamic acid <=> Betanidin + H2O | 2-Carboxy-2,3-dihydro-5,6-dihydroxyindole + Betalamic acid <=> H2O + Betanidin | inside | - | - | -
R08829__in: Dopaxanthin quinone <=> Betanidin | Dopaxanthin quinone <=> Betanidin | inside | - | - | -
R07198__in: Liquiritigenin + [Reduced NADPH---hemoprotein reductase] + Oxygen <=> Licodione + [Oxidized NADPH---hemoprotein reductase] + H2O | Oxygen + Liquiritigenin + [Reduced NADPH---hemoprotein reductase] <=> H2O + [Oxidized NADPH---hemoprotein reductase] + Licodione | inside | 1.14.14.162 | - | -
R11176__in: N-Methylmyosmine + H2O <=> Pseudooxynicotine | H2O + N-Methylmyosmine <=> Pseudooxynicotine | inside | - | - | -
R05098__in: 6-Hydroxyhexan-6-olide <=> Adipate semialdehyde | 6-Hydroxyhexan-6-olide <=> Adipate semialdehyde | inside | - | - | -
R11017__in: Iminoarginine + H2O <=> 5-Guanidino-2-oxopentanoate + Ammonia | H2O + Iminoarginine <=> Ammonia + 5-Guanidino-2-oxopentanoate | inside | 1.4.99.6 | - | -
R09431__in: 4-[(Hydroxymethyl)nitrosoamino]-1-(3-pyridinyl)-1-butanone <=> 4-(Nitrosoamino)-1-(3-pyridinyl)-1-butanone + Formaldehyde | 4-[(Hydroxymethyl)nitrosoamino]-1-(3-pyridinyl)-1-butanone <=> Formaldehyde + 4-(Nitrosoamino)-1-(3-pyridinyl)-1-butanone | inside | - | - | -
R09432__in: alpha-[3-[(Hydroxymethyl)nitrosoamino]propyl]-3-pyridinemethanol <=> alpha-[3-(Nitrosoamino)propyl]-3-pyridinemethanol + Formaldehyde | alpha-[3-[(Hydroxymethyl)nitrosoamino]propyl]-3-pyridinemethanol <=> alpha-[3-(Nitrosoamino)propyl]-3-pyridinemethanol + Formaldehyde | inside | - | - | -
R10302__in: Formaldehyde + Mycothiol <=> S-(Hydroxymethyl)mycothiol | Formaldehyde + Mycothiol <=> S-(Hydroxymethyl)mycothiol | inside | - | - | -
R03166__in: Hydroxymethylbilane <=> Uroporphyrinogen I + H2O | Hydroxymethylbilane <=> H2O + Uroporphyrinogen I | inside | - | - | -
R11691__in: (13S,14R)-1,8-Dihydroxy-13-O-acetyl-N-methylcanadine <=> 4'-O-Desmethyl-3-O-acetylpapaveroxine + H+ | (13S,14R)-1,8-Dihydroxy-13-O-acetyl-N-methylcanadine <=> H+ + 4'-O-Desmethyl-3-O-acetylpapaveroxine | inside | - | - | -
R12091__in: Dihydrochanoclavine-I aldehyde + H+ <=> 6,8-Dimethyl-6,7-didehydroergoline + H2O | H+ + Dihydrochanoclavine-I aldehyde <=> H2O + 6,8-Dimethyl-6,7-didehydroergoline | inside | - | - | -
R03674__in: L-Dopachrome <=> 5,6-Dihydroxyindole + CO2 | L-Dopachrome <=> 5,6-Dihydroxyindole + CO2 | inside | - | - | -
R12421__in: Fumiquinazoline C <=> Fumiquinazoline D | Fumiquinazoline C <=> Fumiquinazoline D | inside | - | - | -
R05041__in: Bathorhodopsin <=> Lumirhodopsin | Bathorhodopsin <=> Lumirhodopsin | inside | - | - | -
R06194__in: Lumirhodopsin <=> Metarhodopsin | Lumirhodopsin <=> Metarhodopsin | inside | - | - | -
R11550__in: 6-Hydroxyferuloyl-CoA <=> Scopoletin + CoA | 6-Hydroxyferuloyl-CoA <=> Scopoletin + CoA | inside | - | - | -
R07947__in: 2,6-Dihydroxypseudooxynicotine <=> 2,6-Dihydroxy-N-methylmyosmine + H2O | 2,6-Dihydroxypseudooxynicotine <=> H2O + 2,6-Dihydroxy-N-methylmyosmine | inside | - | - | -
R09149__in: Trichloroethanol <=> Chloral | Trichloroethanol <=> Chloral | inside | - | - | -
R11034__in: dTDP-2,6-dideoxy-D-glycero-hex-2-enos-4-ulose <=> dTDP-3,4-dioxo-2,6-dideoxy-D-glucose | dTDP-2,6-dideoxy-D-glycero-hex-2-enos-4-ulose <=> dTDP-3,4-dioxo-2,6-dideoxy-D-glucose | inside | 4.2.1.159 | - | -
R11523__in: [Sulfur-carrier protein]-Gly-NH-CH2-C(O)-S-L-cysteine <=> [Sulfur-carrier protein]-Gly-Gly-L-Cys | [Sulfur-carrier protein]-Gly-NH-CH2-C(O)-S-L-cysteine <=> [Sulfur-carrier protein]-Gly-Gly-L-Cys | inside | 3.13.1.6 | - | -
R01652__in: 4-Methyl-2-oxopentanoate + CO2 <=> (2S)-2-Isopropyl-3-oxosuccinate | 4-Methyl-2-oxopentanoate + CO2 <=> (2S)-2-Isopropyl-3-oxosuccinate | inside | 1.1.1.85 | - | -
R09885__in: 9alpha-Hydroxyandrosta-1,4-diene-3,17-dione <=> 3-Hydroxy-9,10-secoandrosta-1,3,5(10)-triene-9,17-dione | 9alpha-Hydroxyandrosta-1,4-diene-3,17-dione <=> 3-Hydroxy-9,10-secoandrosta-1,3,5(10)-triene-9,17-dione | inside | - | - | -
R10792__in: 3alpha-Hydroxy-3,5-dihydromonacolin L acid <=> Monacolin L acid + H2O | 3alpha-Hydroxy-3,5-dihydromonacolin L acid <=> H2O + Monacolin L acid | inside | 1.14.14.124 | - | -
R07948__in: 2 2,3,6-Trihydroxypyridine + 2 Oxygen <=> Blue pigment + 2 Hydrogen peroxide | 2 Oxygen + 2 2,3,6-Trihydroxypyridine <=> Blue pigment + 2 Hydrogen peroxide | inside | - | - | -
R12539__in: FMN-N5-oxide + NADH <=> FMN + H2O + NAD+ + H+ | FMN-N5-oxide + NADH <=> H2O + H+ + NAD+ + FMN | inside | 1.14.14.22, 1.14.99.46 | - | -
R07011__in: (1R,2S)-Naphthalene 1,2-oxide <=> 2-Naphthol | (1R,2S)-Naphthalene 1,2-oxide <=> 2-Naphthol | inside | - | - | -
R07012__in: (1S,2R)-Naphthalene 1,2-oxide <=> 2-Naphthol | (1S,2R)-Naphthalene 1,2-oxide <=> 2-Naphthol | inside | - | - | -
R10018__in: Papaveroxine <=> Narcotine hemiacetal | Papaveroxine <=> Narcotine hemiacetal | inside | - | - | -
R11228__in: Epoxypheophorbide a + H2O <=> Red chlorophyll catabolite | Epoxypheophorbide a + H2O <=> Red chlorophyll catabolite | inside | 1.14.15.17 | - | -
R11695__in: 4'-O-Desmethylpapaveroxine <=> Narcotoline hemiacetal | 4'-O-Desmethylpapaveroxine <=> Narcotoline hemiacetal | inside | - | - | -
R05455__in: 2-Succinylbenzoyl-CoA <=> Spirodilactone + CoA | 2-Succinylbenzoyl-CoA <=> Spirodilactone + CoA | inside | - | - | -
R05826__in: 16-Epivellosimine <=> Vellosimine | 16-Epivellosimine <=> Vellosimine | inside | - | - | -
R12335__in: 1-Carboxybiuret <=> Biuret + CO2 | 1-Carboxybiuret <=> CO2 + Biuret | inside | - | - | -
R08837__in: 4,5-seco-Dopa <=> Betalamic acid + H2O | 4,5-seco-Dopa <=> H2O + Betalamic acid | inside | - | - | -
R08831__in: 3-Methoxytyramine + Betalamic acid <=> 3-Methoxytyramine-betaxanthin + H2O | 3-Methoxytyramine + Betalamic acid <=> H2O + 3-Methoxytyramine-betaxanthin | inside | - | - | -
R08818__in: cyclo-Dopa-glucuronylglucoside + Betalamic acid <=> Amaranthin + H2O | cyclo-Dopa-glucuronylglucoside + Betalamic acid <=> H2O + Amaranthin | inside | - | - | -
R08827__in: 3,4-Dihydroxy-L-phenylalanine + Betalamic acid <=> Dopaxanthin + H2O | Betalamic acid + 3,4-Dihydroxy-L-phenylalanine <=> H2O + Dopaxanthin | inside | - | - | -
R08835__in: Dopamine + Betalamic acid <=> Miraxanthin-V + H2O | Dopamine + Betalamic acid <=> H2O + Miraxanthin-V | inside | - | - | -
R08820__in: cyclo-Dopa 5-O-glucoside + Betalamic acid <=> Betanin + H2O | cyclo-Dopa 5-O-glucoside + Betalamic acid <=> H2O + Betanin | inside | - | - | -
R08825__in: L-Tyrosine + Betalamic acid <=> Portulacaxanthin II + H2O | L-Tyrosine + Betalamic acid <=> H2O + Portulacaxanthin II | inside | - | - | -
R10030__in: (E)-2-Methylbutanal oxime <=> (Z)-2-Methylbutanal oxime | (E)-2-Methylbutanal oxime <=> (Z)-2-Methylbutanal oxime | inside | 1.14.14.41 | - | -
R08020__in: 4 4-Hydroxylamino-2,6-dinitrotoluene + Oxygen <=> 2 2,2',6,6'-Tetranitro-4,4'-azoxytoluene + 4 H2O | Oxygen + 4 4-Hydroxylamino-2,6-dinitrotoluene <=> 4 H2O + 2 2,2',6,6'-Tetranitro-4,4'-azoxytoluene | inside | - | - | -
R10245__in: Iminoglycine + H2O <=> Glyoxylate + Ammonia | H2O + Iminoglycine <=> Glyoxylate + Ammonia | inside | 1.4.3.19 | - | -

Genes: lp_0506, lp_0505, lp_3297